Pentose phosphate pathway in Streptococcus intermedius
Subsystem of 1338.85 (emmamglass/PATHGENN), a genome-scale metabolic model of Streptococcus intermedius. It holds 16 reactions and 24 genes.
The model file names no subsystems; reactions are grouped by the subsystem or pathway that their identifiers have in BiGG, VMH, KEGG or MetaCyc, so a group may be only a fragment of its pathway.
Identifiers like siu:SII_0487 are KEGG genes, often of other species, which seem to stand in for this genome's matching genes.

- Ribose 1-phosphate ⇌ alpha-D-Ribose 5-phosphate in the cytosol. Phosphoglucomutase (EC 5.4.2.2, 5.4.2.7), encoded by siu:SII_0487 or siu:SII_0554 or salx:SALLE_v1c03860.
- D-Xylulose5-phosphate + alpha-D-Ribose 5-phosphate ⇌ Sedoheptulose7-phosphate + Glyceraldehyde3-phosphate in the cytosol. Transketolase (EC 2.2.1.1), encoded by sib:SIR_1650 or apv:Apar_0129.
- D-Xylulose5-phosphate + D-Erythrose4-phosphate ⇌ 6-O-phosphonato-beta-D-fructofuranose + Glyceraldehyde3-phosphate in the cytosol. D-Fructose 6-phosphate:D-glyceraldehyde-3-phosphate glycolaldehyde transferase (EC 2.2.1.1), encoded by sib:SIR_1650 or apv:Apar_0129.
- Glyceraldehyde3-phosphate + Sedoheptulose7-phosphate ⇌ D-fructose-6-phosphate + D-Erythrose4-phosphate in the cytosol. Transaldolase (EC 2.2.1.2), encoded by sanc:SANR_1432.
- deoxyribose-5-phosphate ⇌ Acetaldehyde + Glyceraldehyde3-phosphate in the cytosol. 2-Deoxy-D-Ribose-5-Phosphate Acetaldehyde-Lyase (D-Glyceraldehyde-3-Phosphate-Forming) (EC 4.1.2.4), encoded by sib:SIR_0851.
- 2-Keto-3-deoxy-6-phosphogluconate ⇌ Pyruvate + Glyceraldehyde3-phosphate in the cytosol. 2-Dehydro-3-Deoxy-D-Gluconate-6-Phosphate D-Glyceraldehyde-3-Phosphate-Lyase (EC 4.1.2.-, 4.1.2.14), encoded by sie:SCIM_1360.
- Glycerate + ATP ⇌ ADP + H+ + 2-Phospho-D-glycerate in the cytosol. ATP:(R)-glycerate 2-phosphotransferase (EC 2.7.1.-, 2.7.1.165, 2.7.1.31), encoded by sie:SCIM_0995 or caer:CSV91_07250.
- ATP + 2-keto-3-deoxygluconate ⇌ 2-Dehydro-3-deoxy-D-galactonate 6-phosphate + ADP + H+ in the cytosol. ATP:2-dehydro-3-deoxy-D-gluconate 6-phosphotransferase (EC 2.7.1.45), encoded by sie:SCIM_1358.
- D-Ribose + ATP ⇌ ADP + H+ + ribose-5-phosphate in the cytosol. Ribokinase (EC 2.7.1.15), encoded by mbj:KQ51_01759 or phei:NCTC12003_01174 or sera:Ser39006_000710.
- ribose-5-phosphate ⇌ D-Ribulose5-phosphate in the cytosol. 5-phosphoribose isomerase (EC 5.3.1.6), encoded by xhy:FZ025_07835 or xcv:XCV0154 or sib:SIR_1021.
- 6-Phospho-D-gluconate + NADP ⇌ CO2 + D-Ribulose5-phosphate + NADPH in the cytosol. Phosphogluconate Dehydrogenase (Decarboxylating) (EC 1.1.1.351, 1.1.1.44), encoded by snu:SPNA45_01674 or sib:SIR_0347.
- D-Ribulose5-phosphate ⇌ D-Xylulose5-phosphate in the cytosol. Erythrose-4-Phosphate Epimerase (EC 5.1.3.1), encoded by siu:SII_0192.
- ATP + ribose-5-phosphate ⇌ AMP + H+ + PRPP in the cytosol. 5-phosphoribose pyrophosphorylase (EC 2.7.6.1), encoded by sie:SCIM_0017 or sib:SIR_0565.
- ADP + H+ + deoxyribose-5-phosphate ⇌ Thyminose + ATP in the cytosol. Deoxyribokinase (EC 2.7.1.15), encoded by mbj:KQ51_01759 or phei:NCTC12003_01174 or sera:Ser39006_000710.
- NADP + beta-D-Glucose 6-phosphate ⇌ NADPH + H+ + 6-phospho-D-glucono-1-5-lactone in the cytosol. 6-phosphoglucose dehydrogenase (EC 1.1.1.49), encoded by siu:SII_0562.
- 6-phospho-D-glucono-1-5-lactone + H2O ⇌ H+ + 6-Phospho-D-gluconate in the cytosol. 6-Phosphogluconolactonase (EC 3.1.1.31), encoded by sie:SCIM_0546.

Genes: sib:SIR_1650, apv:Apar_0129, snu:SPNA45_01674, sib:SIR_0347, siu:SII_0487, siu:SII_0554, salx:SALLE_v1c03860, siu:SII_0192, xhy:FZ025_07835, xcv:XCV0154, sib:SIR_1021, sie:SCIM_0995, caer:CSV91_07250, sie:SCIM_0546, sie:SCIM_0017, sib:SIR_0565, sie:SCIM_1358, sanc:SANR_1432, sib:SIR_0851, mbj:KQ51_01759, phei:NCTC12003_01174, sera:Ser39006_000710, sie:SCIM_1360, siu:SII_0562